A KEGG organism pathway
Organism: Mycobacterium intracellulare subsp. intracellulare (Prokaryotes > Bacteria > Actinomycetota > Mycobacterium) (part 9 of 9)
Derived from the reference map by orthology, which does not show that the pathway is active here.

[Further reactions]
  Butanal <=> Butanoyl-CoA. Butanal + CoA + NAD+ <=> Butanoyl-CoA + NADH + H+ (R01172, EC 1.2.1.10). Catalysed by acetaldehyde dehydrogenase: MIP_00990.
  O-Acetyl-L-homoserine <=> L-Homocysteine. O-Acetyl-L-homoserine + Hydrogen sulfide <=> L-Homocysteine + Acetate (R01287, EC 2.5.1.49). Catalysed by O-acetylhomoserine (thiol)-lyase: MIP_06296.
  5-Methylcytosine <=> Thymine. 5-Methylcytosine + H2O <=> Thymine + Ammonia (R01411, EC 3.5.4.1). Catalysed by cytosine/creatinine deaminase: MIP_03073.
  Cob(I)alamin <=> Cobamide coenzyme. ATP + Cob(I)alamin <=> Triphosphate + Cobamide coenzyme (R01492, EC 2.5.1.17). Catalysed by cob(I)alamin adenosyltransferase: MIP_02196; cob(I)alamin adenosyltransferase: MIP_05315.
  Pyridoxal <=> Pyridoxine. Pyridoxine + NADP+ <=> Pyridoxal + NADPH + H+ (R01708, EC 1.1.1.65). Catalysed by pyridoxine 4-dehydrogenase: MIP_05015, MIP_05852, MIP_06806.
  Pyridoxal <=> Pyridoxamine. Pyridoxamine + H2O + Oxygen <=> Pyridoxal + Ammonia + Hydrogen peroxide (R01710, EC 1.4.3.5). Catalysed by pyridoxamine 5'-phosphate oxidase: MIP_01485.
  Pyridoxal <=> Pyridoxine. Pyridoxine + Oxygen <=> Pyridoxal + Hydrogen peroxide (R01711, EC 1.4.3.5). Catalysed by pyridoxamine 5'-phosphate oxidase: MIP_01485.
  (R)-S-Lactoylglutathione <=> (R)-Lactate. (R)-S-Lactoylglutathione + H2O <=> Glutathione + (R)-Lactate (R01736, EC 3.1.2.6). Catalysed by hydroxyacylglutathione hydrolase: MIP_04953.
  O-Acetyl-L-homoserine <=> L-Homoserine. Acetyl-CoA + L-Homoserine <=> CoA + O-Acetyl-L-homoserine (R01776, EC 2.3.1.31). Catalysed by homoserine O-acetyltransferase/O-succinyltransferase: MIP_06299.
  O-Acetyl-L-homoserine <=> L-Homocysteine. O-Acetyl-L-homoserine + Thiosulfate + Thioredoxin + H+ <=> L-Homocysteine + Sulfite + Thioredoxin disulfide + Acetate (R02026). Catalysed by cystathionine gamma-synthase: MIP_01788; O-acetylhomoserine (thiol)-lyase: MIP_06296.
  Imidazole-4-acetaldehyde <=> Imidazole-4-acetate. Imidazole-4-acetaldehyde + NAD+ + H2O <=> Imidazole-4-acetate + NADH + H+ (R04065, EC 1.2.1.3). Catalysed by aldehyde dehydrogenase (NAD+): MIP_00227, MIP_01087, MIP_01378, MIP_01892, MIP_01987, MIP_02362, MIP_02677, MIP_05100, MIP_07359, MIP_07531, MIP_07612.
  N-Methylhistamine <=> Methylimidazole acetaldehyde. N-Methylhistamine + H2O + Oxygen <=> Methylimidazole acetaldehyde + Ammonia + Hydrogen peroxide (R04674, EC 1.4.3.4). Catalysed by monoamine oxidase: MIP_01858, MIP_03480, MIP_03482, MIP_05903.
  Nicotinamide-beta-riboside <=> Nicotinamide. Nicotinamide-beta-riboside + Orthophosphate <=> Nicotinamide + alpha-D-Ribose 1-phosphate (R02294, EC 2.4.2.1). Catalysed by purine-nucleoside phosphorylase: MIP_06252.
  Nicotinamide D-ribonucleotide <=> NAD+. NAD+ + H2O <=> AMP + Nicotinamide D-ribonucleotide (R00103, EC 3.6.1.22, 3.6.1.9). Catalysed by NAD+ diphosphatase: MIP_06038; nucleoside triphosphate diphosphatase: MIP_01718.
  Nicotinamide D-ribonucleotide <=> NAD+. ATP + Nicotinamide D-ribonucleotide <=> Diphosphate + NAD+ (R00137, EC 2.7.7.18). Catalysed by nicotinate-nucleotide adenylyltransferase: MIP_02550.
  Deoxycytidine <=> Deoxyuridine. Deoxycytidine + H2O <=> Deoxyuridine + Ammonia (R02485, EC 3.5.4.5). Catalysed by cytidine deaminase: MIP_06270.
  Deoxyuridine <=> Uracil. Deoxyuridine + Orthophosphate <=> Uracil + 2-Deoxy-D-ribose 1-phosphate (R02484, EC 2.4.2.4, 2.4.2.1). Catalysed by thymidine phosphorylase: MIP_06271; purine-nucleoside phosphorylase: MIP_06252.
  (R)-S-Lactoylglutathione <=> Methylglyoxal. (R)-S-Lactoylglutathione <=> Glutathione + Methylglyoxal (R02530, EC 4.4.1.5). Catalysed by lactoylglutathione lyase: MIP_03025, MIP_05458.
  beta-D-Fructose 6-phosphate <=> alpha-D-Glucose 6-phosphate. alpha-D-Glucose 6-phosphate <=> beta-D-Fructose 6-phosphate (R02740, EC 5.3.1.9). Catalysed by glucose-6-phosphate isomerase: MIP_01556.
  2-Deoxy-D-ribose 5-phosphate <=> D-Glyceraldehyde 3-phosphate. 2-Deoxy-D-ribose 5-phosphate <=> D-Glyceraldehyde 3-phosphate + Acetaldehyde (R01066, EC 4.1.2.4). Catalysed by deoxyribose-phosphate aldolase: MIP_06919.
  2-Deoxy-D-ribose 5-phosphate <=> Deoxyribose. 2-Deoxy-D-ribose 5-phosphate + ADP <=> Deoxyribose + ATP (R02750, EC 2.7.1.15). Catalysed by ribokinase: MIP_00661, MIP_02541.
  3-Oxoacyl-[acyl-carrier protein] <=> (3R)-3-Hydroxyacyl-[acyl-carrier protein]. (3R)-3-Hydroxyacyl-[acyl-carrier protein] + NADP+ <=> 3-Oxoacyl-[acyl-carrier protein] + NADPH + H+ (R02767, EC 1.1.1.100). Catalysed by 3-oxoacyl-[acyl-carrier protein] reductase: MIP_00134, MIP_00956, MIP_01306, MIP_02254, MIP_02282, MIP_02641, MIP_02661, MIP_02664, MIP_02697, MIP_02698, MIP_03700, MIP_06087, MIP_07298, MIP_07684, MIP_07704.
  UDP-N-acetylmuramoyl-L-alanine <=> UDP-N-acetylmuramoyl-L-alanyl-D-glutamate. ATP + UDP-N-acetylmuramoyl-L-alanine + D-Glutamate <=> ADP + Orthophosphate + UDP-N-acetylmuramoyl-L-alanyl-D-glutamate (R02783, EC 6.3.2.9). Catalysed by UDP-N-acetylmuramoylalanine--D-glutamate ligase: MIP_03224.
  UDP-N-acetylmuramoyl-L-alanyl-gamma-D-glutamyl-L-lysine <=> UDPMurNAc(oyl-L-Ala-D-gamma-Glu-L-Lys-D-Ala-D-Ala). ATP + UDP-N-acetylmuramoyl-L-alanyl-gamma-D-glutamyl-L-lysine + D-Alanyl-D-alanine <=> ADP + Orthophosphate + UDPMurNAc(oyl-L-Ala-D-gamma-Glu-L-Lys-D-Ala-D-Ala) (R04573, EC 6.3.2.10). Catalysed by UDP-N-acetylmuramoyl-tripeptide--D-alanyl-D-alanine ligase: MIP_03221.
  UDPMurNAc(oyl-L-Ala-D-gamma-Glu-L-Lys-D-Ala-D-Ala) <=> MurAc(oyl-L-Ala-D-gamma-Glu-L-Lys-D-Ala-D-Ala)-diphospho-undecaprenol. UDPMurNAc(oyl-L-Ala-D-gamma-Glu-L-Lys-D-Ala-D-Ala) + di-trans,poly-cis-Undecaprenyl phosphate <=> UMP + MurAc(oyl-L-Ala-D-gamma-Glu-L-Lys-D-Ala-D-Ala)-diphospho-undecaprenol (R05629, EC 2.7.8.13). Catalysed by phospho-N-acetylmuramoyl-pentapeptide-transferase: MIP_03222.
  MurAc(oyl-L-Ala-D-gamma-Glu-L-Lys-D-Ala-D-Ala)-diphospho-undecaprenol <=> Undecaprenyl-diphospho-N-acetylmuramoyl-(N-acetylglucosamine)-L-alanyl-gamma-D-glutamyl-L-lysyl-D-alanyl-D-alanine. MurAc(oyl-L-Ala-D-gamma-Glu-L-Lys-D-Ala-D-Ala)-diphospho-undecaprenol + UDP-N-acetyl-alpha-D-glucosamine <=> Undecaprenyl-diphospho-N-acetylmuramoyl-(N-acetylglucosamine)-L-alanyl-gamma-D-glutamyl-L-lysyl-D-alanyl-D-alanine + UDP (R05662, EC 2.4.1.227). Catalysed by UDP-N-acetylglucosamine--N-acetylmuramyl-(pentapeptide) pyrophosphoryl-undecaprenol N-acetylglucosamine transferase: MIP_03227.
  Undecaprenyl-diphospho-N-acetylmuramoyl-(N-acetylglucosamine)-L-alanyl-gamma-D-glutamyl-L-lysyl-D-alanyl-D-alanine <=> Undecaprenyl-diphospho-N-acetylmuramoyl-(N-acetylglucosamine)-L-alanyl-D-isoglutaminyl-L-lysyl-D-alanyl-D-alanine. ATP + Undecaprenyl-diphospho-N-acetylmuramoyl-(N-acetylglucosamine)-L-alanyl-gamma-D-glutamyl-L-lysyl-D-alanyl-D-alanine + Ammonia <=> ADP + Orthophosphate + Undecaprenyl-diphospho-N-acetylmuramoyl-(N-acetylglucosamine)-L-alanyl-D-isoglutaminyl-L-lysyl-D-alanyl-D-alanine (R05030, EC 6.3.5.13). Catalysed by lipid II isoglutaminyl synthase (glutamine-hydrolysing): MIP_00715; lipid II isoglutaminyl synthase (glutamine-hydrolysing): MIP_00716.
  XTP <=> Xanthosine 5'-phosphate. XTP + H2O <=> Xanthosine 5'-phosphate + Diphosphate (R02720, EC 3.6.1.66). Catalysed by XTP/dITP diphosphohydrolase: MIP_02238.
  5-Hydroxyindoleacetaldehyde <=> Serotonin. Serotonin + H2O + Oxygen <=> 5-Hydroxyindoleacetaldehyde + Ammonia + Hydrogen peroxide (R02908, EC 1.4.3.4). Catalysed by monoamine oxidase: MIP_01858, MIP_03480, MIP_03482, MIP_05903.
  Pantetheine <=> Pantetheine 4'-phosphate. ATP + Pantetheine <=> ADP + Pantetheine 4'-phosphate (R02971, EC 2.7.1.33). Catalysed by type I pantothenate kinase: MIP_01804; type III pantothenate kinase: MIP_00891.
  Vinylacetyl-CoA <=> Crotonoyl-CoA (R03031, EC 5.3.3.3). Catalysed by 4-hydroxybutyryl-CoA dehydratase / vinylacetyl-CoA-Delta-isomerase: MIP_03610.
  UDP-N-acetylmuramoyl-L-alanine <=> UDP-N-acetylmuramate. ATP + UDP-N-acetylmuramate + L-Alanine <=> ADP + Orthophosphate + UDP-N-acetylmuramoyl-L-alanine (R03193, EC 6.3.2.8). Catalysed by UDP-N-acetylmuramate--alanine ligase: MIP_03228.
  O-Acetyl-L-homoserine <=> L-Cystathionine. O-Acetyl-L-homoserine + L-Cysteine <=> L-Cystathionine + Acetate (R03217, EC 2.5.1.48). Catalysed by cystathionine gamma-synthase: MIP_01788.
  4-Trimethylammoniobutanal <=> 4-Trimethylammoniobutanoate. 4-Trimethylammoniobutanal + NAD+ + H2O <=> 4-Trimethylammoniobutanoate + NADH + H+ (R03283, EC 1.2.1.3). Catalysed by aldehyde dehydrogenase (NAD+): MIP_00227, MIP_01087, MIP_01378, MIP_01892, MIP_01987, MIP_02362, MIP_02677, MIP_05100, MIP_07359, MIP_07531, MIP_07612.
  2-Carboxy-2,5-dihydro-5-oxofuran-2-acetate <=> 3-Carboxy-cis,cis-muconate (R03307, EC 5.5.1.2). Catalysed by 3-carboxy-cis,cis-muconate cycloisomerase: MIP_05031.
  3-Carboxy-cis,cis-muconate <=> 3,4-Dihydroxybenzoate. 3,4-Dihydroxybenzoate + Oxygen <=> 3-Carboxy-cis,cis-muconate (R01631, EC 1.13.11.3). Catalysed by protocatechuate 3,4-dioxygenase, alpha subunit: MIP_05032; protocatechuate 3,4-dioxygenase, beta subunit: MIP_05033.
  3-(2,3-Dihydroxyphenyl)propanoate <=> 2-Hydroxy-6-oxonona-2,4-diene-1,9-dioate. 3-(2,3-Dihydroxyphenyl)propanoate + Oxygen <=> 2-Hydroxy-6-oxonona-2,4-diene-1,9-dioate (R04376, EC 1.13.11.16). Catalysed by 2,3-dihydroxyphenylpropionate 1,2-dioxygenase: MIP_01271.
  2-Carboxy-2,5-dihydro-5-oxofuran-2-acetate <=> 2-Oxo-2,3-dihydrofuran-5-acetate. 2-Carboxy-2,5-dihydro-5-oxofuran-2-acetate <=> 2-Oxo-2,3-dihydrofuran-5-acetate + CO2 (R03470, EC 4.1.1.44). Catalysed by 4-carboxymuconolactone decarboxylase: MIP_01092, MIP_01324, MIP_01365, MIP_03015, MIP_03038, MIP_05099, MIP_05734.
  Cyanate <=> Carbamate. Cyanate + H+ + HCO3- <=> CO2 + Carbamate (R03546, EC 4.2.1.104). Catalysed by cyanate lyase: MIP_03446, MIP_06723.
  Carbamate <=> Carbamoyl phosphate. ATP + Carbamate <=> ADP + Carbamoyl phosphate (R01395, EC 6.3.5.5). Catalysed by carbamoyl-phosphate synthase large subunit: MIP_04855; carbamoyl-phosphate synthase small subunit: MIP_04856.
  D-Allose 6-phosphate <=> D-Allulose 6-phosphate (R09030, EC 5.3.1.6). Catalysed by ribose 5-phosphate isomerase B: MIP_02495.
  L-Selenocysteine <=> L-Alanine + Hydrogen selenide. L-Selenocysteine + Reduced acceptor <=> Hydrogen selenide + L-Alanine + Acceptor (R03599, EC 4.4.1.16). Catalysed by cysteine desulfurase / selenocysteine lyase: MIP_04756.
  Aminoacetone <=> Methylglyoxal. Aminoacetone + H2O + Oxygen <=> Methylglyoxal + Ammonia + Hydrogen peroxide (R02529, EC 1.4.3.4). Catalysed by monoamine oxidase: MIP_01858, MIP_03480, MIP_03482, MIP_05903.
  Phylloquinone <=> Phylloquinol. Phylloquinone + NADH + H+ <=> Phylloquinol + NAD+ (R03816, EC 1.6.5.2). Catalysed by NAD(P)H dehydrogenase (quinone): MIP_05551; NAD(P)H dehydrogenase (quinone): MIP_00151.
  Glutaminyl-tRNA <=> L-Glutamyl-tRNA(Gln). Glutaminyl-tRNA + L-Glutamate + Orthophosphate + ADP <=> L-Glutamyl-tRNA(Gln) + L-Glutamine + ATP + H2O (R03905, EC 6.3.5.7). Catalysed by aspartyl-tRNA(Asn)/glutamyl-tRNA(Gln) amidotransferase subunit A: MIP_05572; aspartyl-tRNA(Asn)/glutamyl-tRNA(Gln) amidotransferase subunit B: MIP_05564; aspartyl-tRNA(Asn)/glutamyl-tRNA(Gln) amidotransferase subunit C: MIP_05574.
  3-Hydroxyisovaleryl-CoA <=> 3-Methylcrotonyl-CoA. 3-Hydroxyisovaleryl-CoA <=> 3-Methylcrotonyl-CoA + H2O (R04137, EC 4.2.1.17). Catalysed by enoyl-CoA hydratase: MIP_01775, MIP_02461, MIP_04675, MIP_05653; 3-hydroxyacyl-CoA dehydrogenase / enoyl-CoA hydratase / 3-hydroxybutyryl-CoA epimerase: MIP_01435.
  (2S,3S)-3-Hydroxy-2-methylbutanoyl-CoA <=> 2-Methylacetoacetyl-CoA. (2S,3S)-3-Hydroxy-2-methylbutanoyl-CoA + NAD+ <=> 2-Methylacetoacetyl-CoA + NADH + H+ (R04203, EC 1.1.1.35). Catalysed by 3-hydroxyacyl-CoA dehydrogenase / enoyl-CoA hydratase / 3-hydroxybutyryl-CoA epimerase: MIP_01435.
  (2S,3S)-3-Hydroxy-2-methylbutanoyl-CoA <=> 2-Methylbut-2-enoyl-CoA. (2S,3S)-3-Hydroxy-2-methylbutanoyl-CoA <=> 2-Methylbut-2-enoyl-CoA + H2O (R04204, EC 4.2.1.17). Catalysed by enoyl-CoA hydratase: MIP_01775, MIP_02461, MIP_04675, MIP_05653; 3-hydroxyacyl-CoA dehydrogenase / enoyl-CoA hydratase / 3-hydroxybutyryl-CoA epimerase: MIP_01435.
  2-Methylbut-2-enoyl-CoA <=> (S)-2-Methylbutanoyl-CoA. (S)-2-Methylbutanoyl-CoA + Acceptor <=> 2-Methylbut-2-enoyl-CoA + Reduced acceptor (R03172, EC 1.3.8.5, 1.3.8.7). Catalysed by acyl-CoA dehydrogenase: MIP_00040, MIP_00614, MIP_01327, MIP_01590, MIP_03695, MIP_05715, MIP_05851, MIP_05865, MIP_07118, MIP_07336, MIP_07526; short-chain 2-methylacyl-CoA dehydrogenase: MIP_02453.
  3-(3-Hydroxyphenyl)propanoic acid <=> 3-(2,3-Dihydroxyphenyl)propanoate. 3-(3-Hydroxyphenyl)propanoic acid + Oxygen + NADH + H+ <=> 3-(2,3-Dihydroxyphenyl)propanoate + H2O + NAD+ (R06786, EC 1.14.13.127). Catalysed by 3-(3-hydroxy-phenyl)propionate hydroxylase: MIP_01270.
  Phenylpropanoate <=> cis-3-(Carboxy-ethyl)-3,5-cyclo-hexadiene-1,2-diol. Phenylpropanoate + Oxygen + NADH + H+ <=> cis-3-(Carboxy-ethyl)-3,5-cyclo-hexadiene-1,2-diol + NAD+ (R06782, EC 1.14.12.19). Catalysed by 3-phenylpropionate/trans-cinnamate dioxygenase ferredoxin reductase component: MIP_03989.
  5-Hydroxyindoleacetaldehyde <=> 5-Hydroxyindoleacetate. 5-Hydroxyindoleacetaldehyde + NAD+ + H2O <=> 5-Hydroxyindoleacetate + H+ + NADH (R04903, EC 1.2.1.3). Catalysed by aldehyde dehydrogenase (NAD+): MIP_00227, MIP_01087, MIP_01378, MIP_01892, MIP_01987, MIP_02362, MIP_02677, MIP_05100, MIP_07359, MIP_07531, MIP_07612.
  5-Hydroxykynurenamine <=> 4,6-Dihydroxyquinoline. 5-Hydroxykynurenamine + H2O + Oxygen <=> 4,6-Dihydroxyquinoline + Ammonia + Hydrogen peroxide + H2O (R04908, EC 1.4.3.4). Catalysed by monoamine oxidase: MIP_01858, MIP_03480, MIP_03482, MIP_05903.
  Se-Methyl-L-selenocysteine <=> Methaneselenol. Se-Methyl-L-selenocysteine + H2O <=> Pyruvate + Ammonia + Methaneselenol (R09366, EC 4.4.1.1). Catalysed by cystathionine gamma-lyase: MIP_05582.
  L-Selenocysteine <=> L-Selenocystathionine. O-Phosphorylhomoserine + L-Selenocysteine <=> L-Selenocystathionine + Orthophosphate (R04944, EC 2.5.1.48). Catalysed by cystathionine gamma-synthase: MIP_01788.
  L-Selenocystathionine <=> Selenohomocysteine. L-Selenocystathionine + H2O <=> Selenohomocysteine + Ammonia + Pyruvate (R04941, EC 4.4.1.13). Catalysed by cysteine-S-conjugate beta-lyase: MIP_02961.
  Selenohomocysteine <=> L-Selenomethionine. Selenohomocysteine + 5-Methyltetrahydropteroyltri-L-glutamate <=> L-Selenomethionine + Tetrahydropteroyltri-L-glutamate (R09365, EC 2.1.1.13, 2.1.1.14). Catalysed by 5-methyltetrahydrofolate--homocysteine methyltransferase: MIP_03288; 5-methyltetrahydropteroyltriglutamate--homocysteine methyltransferase: MIP_01869.
  L-Selenomethionine <=> Methaneselenol. L-Selenomethionine + H2O <=> Methaneselenol + Ammonia + 2-Oxobutanoate (R04770, EC 4.4.1.1). Catalysed by cystathionine gamma-lyase: MIP_05582.
  L-Selenomethionine <=> Selenomethionyl-tRNA(Met). ATP + L-Selenomethionine + tRNA(Met) <=> AMP + Diphosphate + Selenomethionyl-tRNA(Met) (R04773, EC 6.1.1.10). Catalysed by methionyl-tRNA synthetase: MIP_01689.
  L-Selenocysteine <=> L-Selenocystathionine. O-Succinyl-L-homoserine + L-Selenocysteine <=> L-Selenocystathionine + Succinate (R04946, EC 2.5.1.48). Catalysed by cystathionine gamma-synthase: MIP_01788.
  trans-3-Chloroacrylic acid <=> trans-3-Chloroallyl aldehyde. trans-3-Chloroallyl aldehyde + H2O <=> trans-3-Chloroacrylic acid + 2 H+ (R05237, EC 1.2.1.3). Catalysed by aldehyde dehydrogenase (NAD+): MIP_00227, MIP_01087, MIP_01378, MIP_01892, MIP_01987, MIP_02362, MIP_02677, MIP_05100, MIP_07359, MIP_07531, MIP_07612.
  trans-3-Chloroallyl aldehyde <=> trans-3-Chloro-2-propene-1-ol. trans-3-Chloro-2-propene-1-ol + NAD+ <=> trans-3-Chloroallyl aldehyde + NADH + H+ (R05233, EC 1.1.1.1). Catalysed by S-(hydroxymethyl)glutathione dehydrogenase / alcohol dehydrogenase: MIP_01078, MIP_02946; alcohol dehydrogenase, propanol-preferring: MIP_03973.
  trans-3-Chloro-2-propene-1-ol <=> trans-1,3-Dichloropropene. trans-1,3-Dichloropropene + H2O <=> trans-3-Chloro-2-propene-1-ol + Hydrochloric acid (R05367, EC 3.8.1.5). Catalysed by haloalkane dehalogenase: MIP_00675, MIP_02959.
  cis-3-Chloroacrylic acid <=> cis-3-Chloroallyl aldehyde. cis-3-Chloroallyl aldehyde + H2O <=> cis-3-Chloroacrylic acid + 2 H+ (R05238, EC 1.2.1.3). Catalysed by aldehyde dehydrogenase (NAD+): MIP_00227, MIP_01087, MIP_01378, MIP_01892, MIP_01987, MIP_02362, MIP_02677, MIP_05100, MIP_07359, MIP_07531, MIP_07612.
  cis-3-Chloroallyl aldehyde <=> cis-3-Chloro-2-propene-1-ol. cis-3-Chloro-2-propene-1-ol + NAD+ <=> cis-3-Chloroallyl aldehyde + NADH + H+ (R05234, EC 1.1.1.1). Catalysed by S-(hydroxymethyl)glutathione dehydrogenase / alcohol dehydrogenase: MIP_01078, MIP_02946; alcohol dehydrogenase, propanol-preferring: MIP_03973.
  cis-3-Chloro-2-propene-1-ol <=> cis-1,3-Dichloropropene. cis-1,3-Dichloropropene + H2O <=> cis-3-Chloro-2-propene-1-ol + Hydrochloric acid (R05368, EC 3.8.1.5). Catalysed by haloalkane dehalogenase: MIP_00675, MIP_02959.
  Chloroacetic acid <=> Chloroacetaldehyde. Chloroacetaldehyde + NAD+ + H2O <=> Chloroacetic acid + NADH + H+ (R05286, EC 1.2.1.3). Catalysed by aldehyde dehydrogenase (NAD+): MIP_00227, MIP_01087, MIP_01378, MIP_01892, MIP_01987, MIP_02362, MIP_02677, MIP_05100, MIP_07359, MIP_07531, MIP_07612.
  2-Chloroethanol <=> 1,2-Dichloroethane. 1,2-Dichloroethane + H2O <=> 2-Chloroethanol + Hydrochloric acid (R05284, EC 3.8.1.5). Catalysed by haloalkane dehalogenase: MIP_00675, MIP_02959.
  Chloroacetic acid <=> Glycolate. Chloroacetic acid + H2O <=> Glycolate + Hydrochloric acid (R05287, EC 3.8.1.2). Catalysed by 2-haloacid dehalogenase: MIP_00416, MIP_01134.
  Adipyl-CoA <=> 5-Carboxy-2-pentenoyl-CoA. Adipyl-CoA + FAD <=> 5-Carboxy-2-pentenoyl-CoA + FADH2 (R06943, EC 1.3.99.-). Catalysed by acyl-CoA dehydrogenase: MIP_02252.
  cis-2-Chloro-4-carboxymethylenebut-2-en-1,4-olide <=> 2-Chloromaleylacetate. cis-2-Chloro-4-carboxymethylenebut-2-en-1,4-olide + H2O <=> 2-Chloromaleylacetate (R05511, EC 3.1.1.45). Catalysed by carboxymethylenebutenolidase: MIP_03367, MIP_05237.
  4-Chlorocatechol <=> 5-Chloro-2-hydroxymuconic semialdehyde. 4-Chlorocatechol + Oxygen <=> 5-Chloro-2-hydroxymuconic semialdehyde (R05406, EC 1.13.11.2). Catalysed by catechol 2,3-dioxygenase: MIP_00172.
  Biuret <=> Urea-1-carboxylate. Biuret + H2O <=> Urea-1-carboxylate + Ammonia (R05563, EC 3.5.1.84). Catalysed by biuret amidohydrolase: MIP_02305.
  Cobalt-precorrin 3 <=> Cobalt-precorrin 4. Cobalt-precorrin 3 + S-Adenosyl-L-methionine <=> Cobalt-precorrin 4 + S-Adenosyl-L-homocysteine (R05809, EC 2.1.1.131). Catalysed by precorrin-2 C20-methyltransferase / precorrin-3B C17-methyltransferase: MIP_03353.
  4'-Hydroxyacetophenone <=> 4-Hydroxyphenyl acetate. 4'-Hydroxyacetophenone + NADPH + H+ + Oxygen <=> 4-Hydroxyphenyl acetate + NADP+ + H2O (R06892, EC 1.14.13.84). Catalysed by 4-hydroxyacetophenone monooxygenase: MIP_04049.
  4-Fluoromuconolactone <=> 2-Maleylacetate. 4-Fluoromuconolactone + H2O <=> 2-Maleylacetate + Hydrofluoric acid (R08121, EC 3.1.1.45). Catalysed by carboxymethylenebutenolidase: MIP_03367, MIP_05237.
  Linamarin <=> Acetone cyanohydrin. Linamarin + H2O <=> Acetone cyanohydrin + beta-D-Glucose (R10040, EC 3.2.1.21). Catalysed by beta-glucosidase: MIP_07436.
  (S)-2-Aminobutanoate <=> 2-Oxobutanoate. (S)-2-Aminobutanoate + 2-Oxoglutarate <=> 2-Oxobutanoate + L-Glutamate (R10991, EC 2.6.1.42). Catalysed by branched-chain amino acid aminotransferase: MIP_03159.
  (S)-2-Aminobutanoate <=> gamma-L-Glutamyl-L-2-aminobutyrate. ATP + L-Glutamate + (S)-2-Aminobutanoate <=> ADP + Orthophosphate + gamma-L-Glutamyl-L-2-aminobutyrate (R10993, EC 6.3.2.2). Catalysed by glutamate---cysteine ligase: MIP_00735.
  Triacylated phosphatidyl-myo-inositol tetramannoside <=> Triacylated phosphatidyl-myo-inositol pentamannoside. beta-D-Mannosylphosphodecaprenol + Triacylated phosphatidyl-myo-inositol tetramannoside <=> Decaprenol phosphate + Triacylated phosphatidyl-myo-inositol pentamannoside (R11997, EC 2.4.1.-). Catalysed by alpha-1,2-mannosyltransferase: MIP_01930.
  Bilirubin <=> Biliverdin. Bilirubin + Oxidised coenzyme F420-(gamma-Glu)n <=> Biliverdin + Reduced coenzyme F420-(gamma-Glu)n (R12481, EC 1.3.98.-). Catalysed by F420H(2)-dependent biliverdin reductase: MIP_03341.
  Daidzin <=> Daidzein. Daidzin + H2O <=> Daidzein + beta-D-Glucose (R13051, EC 3.2.1.21). Catalysed by beta-glucosidase: MIP_07436.
  1,3,4,6-Tetrachloro-1,4-cyclohexadiene + H2O <=> 2,4,5-Trichloro-2,5-cyclohexadiene-1-ol + Hydrochloric acid (R05369, EC 3.8.1.5). Catalysed by haloalkane dehalogenase: MIP_00675, MIP_02959.
  2,4,5-Trichloro-2,5-cyclohexadiene-1-ol + H2O <=> 2,5-Dichloro-2,5-cyclohexadiene-1,4-diol + Hydrochloric acid (R05370, EC 3.8.1.5). Catalysed by haloalkane dehalogenase: MIP_00675, MIP_02959.

[Other genes on the map]
  MIP_01001: Hypothetical protein [K01822; EC 5.3.3.1]
  MIP_01077: Nuclear transport factor 2 [K01822; EC 5.3.3.1]
  MIP_01799: Steroid Delta-isomerase [K01822; EC 5.3.3.1]
  MIP_02150: Steroid Delta-isomerase [K01822; EC 5.3.3.1]
  MIP_02179: ATP synthase subunit a [K02108]
  MIP_02181: ATP synthase subunit b [K02109]
  MIP_02182: ATP synthase subunit b-delta [K02109, K02113]
  MIP_02180: ATP synthase subunit c [K02110]
  MIP_02186: ATP synthase subunit alpha [K02111; EC 7.1.2.2, 7.2.2.1]
  MIP_02190: ATP synthase subunit beta [K02112; EC 7.1.2.2, 7.2.2.1]
  MIP_02192: ATP synthase epsilon chain [K02114]
  MIP_02188: ATP synthase gamma chain [K02115]
  MIP_04748: putative cytochrome c oxidase subunit 1 [K02274; EC 7.1.1.9]
  MIP_05660: putative cytochrome c oxidase subunit 1 [K02274; EC 7.1.1.9]
  MIP_03171: putative cytochrome c oxidase subunit 2 [K02275; EC 7.1.1.9]
  MIP_03181: putative cytochrome c oxidase subunit 3 [K02276; EC 7.1.1.9]
  MIP_01245: putative phenylacetic acid degradation NADH oxidoreductase paaE [K02639]
  MIP_03212: Penicillin-binding protein 2 [K03587; EC 3.4.16.4]
  MIP_01646: NADH dehydrogenase [K03885; EC 1.6.5.9]
  MIP_03958: putative NADH dehydrogenase [K03885; EC 1.6.5.9]
  MIP_05957: Hypothetical protein [K03885; EC 1.6.5.9]
  MIP_07085: Hypothetical protein [K03885; EC 1.6.5.9]
  MIP_03180: Ubiquinol-cytochrome c reductase cytochrome c subunit [K03889; EC 7.1.1.8]
  MIP_03179: Ubiquinol-cytochrome c reductase iron-sulfur subunit [K03890; EC 7.1.1.8]
  MIP_03177: Ubiquinol-cytochrome c reductase cytochrome b subunit [K03891; EC 7.1.1.8]
  MIP_06573: Ubiquinol-cytochrome c reductase cytochrome b subunit [K03891; EC 7.1.1.8]
  MIP_00024: Penicillin-binding protein A [K05364]
  MIP_05445: D-alanyl-D-alanine carboxy peptidase dacB [K07258; EC 3.4.16.4]
  MIP_06283: D-alanyl-D-alanine carboxy peptidase dacB [K07258; EC 3.4.16.4]
  MIP_00852: D-alanyl-D-alanine carboxypeptidase dacB [K07259; EC 3.4.16.4, 3.4.21.-]
  MIP_00565: Arabino furanosyl transferase aftA [K13686; EC 2.4.2.46]
  MIP_00528: Hypothetical protein [K13687; EC 2.4.2.-]
  MIP_04393: Hypothetical protein [K14340; EC 2.4.1.-]
  MIP_07188: Hypothetical protein [K14340; EC 2.4.1.-]
  MIP_06257: Phosphate-repressible acid phosphatase [K21302; EC 3.1.3.64]
  MIP_03759: Fatty acid desaturase 2 [K22769; EC 1.14.19.-]
  MIP_04107: Fatty acid desaturase [K22769; EC 1.14.19.-]
  MIP_06109: Linoleoyl-CoA desaturase [K22769; EC 1.14.19.-]
  MIP_07562: Linoleoyl-CoA desaturase [K22769; EC 1.14.19.-]
  MIP_03758: NADH oxidoreductase hcr [K22770]
  MIP_06111: NADH oxidoreductase hcr [K22770]
  MIP_07565: Flavohemoprotein [K22770]
  MIP_03172: putative cytochrome c oxidase polypeptide 4 [K27109; EC 7.1.1.9]
  MIP_06158: cell wall biosynthesis protein [K27775]

The pathway described above: Metabolic pathways - Mycobacterium intracellulare subsp. intracellulare
KEGG pathway mid01100

[Modules complete in this genome]
  Valine/isoleucine biosynthesis, pyruvate => valine / 2-oxobutanoate => isoleucine (M00019)
  Serine biosynthesis, glycerate-3P => serine (M00020)
  Cysteine biosynthesis, serine => cysteine (M00021)
  GABA (gamma-Aminobutyrate) shunt (M00027)
  C10-C20 isoprenoid biosynthesis, bacteria (M00364)
  C10-C20 isoprenoid biosynthesis, archaea (M00365)
  Histidine biosynthesis, PRPP => histidine (M00026)
  Ornithine biosynthesis, glutamate => ornithine (M00028)
  De novo purine biosynthesis, PRPP + glutamine => IMP (M00048)
  Adenine ribonucleotide biosynthesis, IMP => ADP,ATP (M00049)
  Guanine ribonucleotide biosynthesis, IMP => GDP,GTP (M00050)
  Pyrimidine ribonucleotide biosynthesis, UMP => UDP/UTP,CDP/CTP (M00052)
  Deoxyribonucleotide biosynthesis, ADP/GDP/CDP/UDP => dATP/dGTP/dCTP/dUTP (M00053)
  beta-Oxidation, acyl-CoA synthesis (M00086)
  Cysteine biosynthesis, homocysteine + serine => cysteine (M00338)
  NADH:quinone oxidoreductase, prokaryotes (M00144)
  Succinate dehydrogenase, prokaryotes (M00149)
  Citrate cycle, first carbon oxidation, oxaloacetate => 2-oxoglutarate (M00010)
  Citrate cycle, second carbon oxidation, 2-oxoglutarate => oxaloacetate (M00011)
  Glyoxylate cycle (M00012)
  Glycolysis, core module involving three-carbon compounds (M00002)
  Gluconeogenesis, oxaloacetate => fructose-6P (M00003)
  Pentose phosphate pathway (Pentose phosphate cycle) (M00004)
  PRPP biosynthesis, ribose-5P => PRPP (M00005)
  Pentose phosphate pathway, oxidative phase, glucose-6P => ribulose-5P (M00006)
  Glycolysis (Embden-Meyerhof pathway), glucose => pyruvate (M00001)
  NAD biosynthesis, aspartate => quinolinate => NAD (M00115)
  Pantothenate biosynthesis, valine/L-aspartate => pantothenate (M00119)
  Pentose phosphate pathway, non-oxidative phase, fructose-6P => ribose-5P (M00007)
  Citrate cycle (TCA cycle, Krebs cycle) (M00009)
  Proline biosynthesis, glutamate => proline (M00015)
  Lysine biosynthesis, succinyl-DAP pathway, aspartate => lysine (M00016)
  Methionine biosynthesis, aspartate => homoserine => methionine (M00017)
  Threonine biosynthesis, aspartate => homoserine => threonine (M00018)
  Coenzyme A biosynthesis, pantothenate => CoA (M00120)
  Cobalamin biosynthesis, cobyrinate a,c-diamide => cobalamin (M00122)
  Biotin biosynthesis, pimeloyl-ACP/CoA => biotin (M00123)
  C5 isoprenoid biosynthesis, non-mevalonate pathway (M00096)
  Lycopene biosynthesis, geranylgeranyl-PP => lycopene (M00097)
  Propanoyl-CoA metabolism, propanoyl-CoA => succinyl-CoA (M00741)
  Assimilatory sulfate reduction, sulfate => H2S (M00176)
  Trans-cinnamate degradation, trans-cinnamate => acetyl-CoA (M00545)
  Cytochrome bc1 complex respiratory unit (M00151)
  Cytochrome c oxidase, prokaryotes (M00155)
  UDP-Glc biosynthesis, Glc => UDP-Glc (M00549)
  Glycine cleavage system (M00621)
  Dissimilatory nitrate reduction, nitrate => ammonia (M00530)
  Isoleucine biosynthesis, threonine => 2-oxobutanoate => isoleucine (M00570)
  Catechol meta-cleavage, catechol => acetyl-CoA / 4-methylcatechol => propanoyl-CoA (M00569)
  F-type ATPase, prokaryotes and chloroplasts (M00157)
  Phosphate acetyltransferase-acetate kinase pathway, acetyl-CoA => acetate (M00579)
  Leucine biosynthesis, 2-oxoisovalerate => 2-oxoisocaproate (M00432)
  Fatty acid biosynthesis, initiation (M00082)
  Fatty acid biosynthesis, elongation (M00083)
  CAM (Crassulacean acid metabolism), dark (M00168)
  Pyruvate oxidation, pyruvate => acetyl-CoA (M00307)
  beta-Oxidation (M00087)
  Phosphatidylethanolamine (PE) biosynthesis, PA => PS => PE (M00093)
  Arginine biosynthesis, ornithine => arginine (M00844)
  Siroheme biosynthesis, glutamyl-tRNA => siroheme (M00846)
  dTDP-L-Rha biosynthesis, Glc-1P => dTDP-L-Rha (M00793)
  Glycogen biosynthesis, glucose-1P => glycogen/starch (M00854)
  Lipoic acid biosynthesis, plants and bacteria, octanoyl-ACP => dihydrolipoyl-E2/H (M00881)
  Pyrimidine deoxyribonucleotide biosynthesis, UDP => dTTP (M00938)
  Proline degradation, proline => glutamate (M00970)
  Heme biosynthesis, bacteria, glutamyl-tRNA => coproporphyrin III => heme (M00926)
  UDP-GlcNAc biosynthesis, prokaryotes, Fru-6P => UDP-GlcNAc (M00909)
  Pyridoxal phosphate biosynthesis, R5P + glyceraldehyde-3P + glutamine => pyridoxal-P (M00916)
  UDP-MurNAc biosynthesis, Fru-6P => UDP-MurNAc (M00995)
  GDP-L-Fuc biosynthesis, GDP-Man => GDP-L-Fuc (M01016)
  UDP-GlcA/GalA biosynthesis, UDP-Glc => UDP-GlcA => UDP-GalA (M00999)
  Ergothioneine biosynthesis, bacteria, histidine => ergothioneine (M01062)
  Galactofuranan biosynthesis, decaprenyl phosphate + UDP-GlcNAc (+ dTDP-Rha/UDP-Galf) => GL-5 (M00888)
  Mycolic acid biosynthesis, meromycolic acid + alpha-carboxyacyl-CoA + trehalose => TMM => TDM/mAGP/GMM (M00887)
  UDP-Galf biosynthesis, UDP-Glc => UDP-Galf (M01004)
  Meromycolic acid biosynthesis, initiation and elongation FAS II (KasA) (M00885)
  Methylcitrate cycle (M00982)
  GDP-Man biosynthesis, Fru-6P => GDP-Man (M01000)
  Meromycolic acid biosynthesis, initiation and elongation FAS II (KasA and KasB) (M00886)

[Related pathways]
  Glycolysis / Gluconeogenesis; Citrate cycle (TCA cycle); Pentose phosphate pathway; Pentose and glucuronate interconversions; Fructose and mannose metabolism; Galactose metabolism; Ascorbate and aldarate metabolism; Fatty acid biosynthesis; Fatty acid degradation; Steroid biosynthesis; Secondary bile acid biosynthesis; Ubiquinone and other terpenoid-quinone biosynthesis; Oxidative phosphorylation; Arginine biosynthesis; Purine metabolism; Pyrimidine metabolism; Alanine, aspartate and glutamate metabolism; Glycine, serine and threonine metabolism; Monobactam biosynthesis; Cysteine and methionine metabolism; Valine, leucine and isoleucine degradation; Valine, leucine and isoleucine biosynthesis; Lysine biosynthesis; Lysine degradation; Arginine and proline metabolism; Carbapenem biosynthesis; Histidine metabolism; Tyrosine metabolism; Phenylalanine metabolism; Chlorocyclohexane and chlorobenzene degradation; Benzoate degradation; Fluorobenzoate degradation; Tryptophan metabolism; Phenylalanine, tyrosine and tryptophan biosynthesis; Novobiocin biosynthesis; beta-Alanine metabolism; Taurine and hypotaurine metabolism; Selenocompound metabolism; Cyanoamino acid metabolism; D-Amino acid metabolism; Glutathione metabolism; Starch and sucrose metabolism; Other types of O-glycan biosynthesis; Mannose type O-glycan biosynthesis; Amino sugar and nucleotide sugar metabolism; Streptomycin biosynthesis; Polyketide sugar unit biosynthesis; Acarbose and validamycin biosynthesis; Lipopolysaccharide biosynthesis; O-Antigen nucleotide sugar biosynthesis; O-Antigen repeat unit biosynthesis; Exopolysaccharide biosynthesis; Peptidoglycan biosynthesis; Teichoic acid biosynthesis; Glycerolipid metabolism; Inositol phosphate metabolism; Glycerophospholipid metabolism; Lipoarabinomannan (LAM) biosynthesis; Arabinogalactan biosynthesis - Mycobacterium; alpha-Linolenic acid metabolism; Pyruvate metabolism; Dioxin degradation; Xylene degradation; Toluene degradation; Chloroalkane and chloroalkene degradation; Naphthalene degradation; Aminobenzoate degradation; Glyoxylate and dicarboxylate metabolism; Nitrotoluene degradation; Propanoate metabolism; Styrene degradation; Butanoate metabolism; C5-Branched dibasic acid metabolism; One carbon pool by folate; Methane metabolism; Carbon fixation by Calvin cycle; Other carbon fixation pathways; Thiamine metabolism; Riboflavin metabolism; Vitamin B6 metabolism; Nicotinate and nicotinamide metabolism; Pantothenate and CoA biosynthesis; Biotin metabolism; Lipoic acid metabolism; Folate biosynthesis; Porphyrin metabolism; Terpenoid backbone biosynthesis; Limonene degradation; Carotenoid biosynthesis; Pinene, camphor and geraniol degradation; Nitrogen metabolism; Sulfur metabolism; Caprolactam degradation; Degradation of flavonoids; Drug metabolism - other enzymes; Steroid degradation; Biosynthesis of various plant secondary metabolites; Biosynthesis of unsaturated fatty acids; Biosynthesis of siderophore group nonribosomal peptides; Biosynthesis of vancomycin group antibiotics; Biosynthesis of enediyne antibiotics
